Pathway: Secondary bile acid biosynthesis - Helicobacter pylori BM012A
KEGG pathway heb00121
Organism: Helicobacter pylori BM012A (Prokaryotes > Bacteria > Campylobacterota > Helicobacter)
Projected from a reference pathway through KEGG orthologs, so not all of it need apply to this organism.
Class: Metabolism > Lipid metabolism

The secondary bile acids are derived from the primary bile acids by the enzymatic action of intestinal bacteria through the process of deconjugation and dehydroxylation. The secondary bile acids in humans include deoxycholic acid and lithocholic acid, formed from the 7alpha-dehydroxylation of cholic acid and chenodeoxycholic acid, respectively.

Genes
* U063_1219: 3-oxoacyl-[acyl-carrier protein] reductase [K00076; EC 1.1.1.159]
